Cardiolipin Biosynthesis CL(8:0/i-16:0/a-17:0/i-19:0) (SMP0513327)

Organism: Mus musculus
Category: Metabolite Pathway / Metabolic

Summary:
Cardiolipin (CL) is an important component of the inner mitochondrial membrane where it constitutes about 20% of the total lipid composition. It is essential for the optimal function of numerous enzymes that are involved in mitochondrial energy metabolism (Wikipedia). Cardiolipin biosynthesis occurs mainly in the mitochondria, but there also exists an alternative synthesis route for CDP-diacylglycerol that takes place in the endoplasmic reticulum. This second route may supplement this pathway. All membrane-localized enzymes are coloured dark green in the image. First, dihydroxyacetone phosphate (or glycerone phosphate) from glycolysis is used by the cytosolic enzyme glycerol-3-phosphate dehydrogenase [NAD(+)] to synthesize sn-glycerol 3-phosphate. Second, the mitochondrial outer membrane enzyme glycerol-3-phosphate acyltransferase esterifies an acyl-group to the sn-1 position of sn-glycerol 3-phosphate to form 1-acyl-sn-glycerol 3-phosphate (lysophosphatidic acid or LPA). Third, the enzyme 1-acyl-sn-glycerol-3-phosphate acyltransferase converts LPA into phosphatidic acid (PA or 1,2-diacyl-sn-glycerol 3-phosphate) by esterifying an acyl-group to the sn-2 position of the glycerol backbone. PA is then transferred to the inner mitochondrial membrane to continue cardiolipin synthesis. Fourth, magnesium-dependent phosphatidate cytidylyltransferase catalyzes the conversion of PA into CDP-diacylglycerol. Fifth, CDP-diacylglycerol--glycerol-3-phosphate 3-phosphatidyltransferase synthesizes phosphatidylglycerophosphate (PGP). Sixth, phosphatidylglycerophosphatase and protein-tyrosine phosphatase dephosphorylates PGP to form phosphatidylglycerol (PG). Last, cardiolipin synthase catalyzes the synthesis of cardiolipin by transferring a phosphatidyl group from a second CDP-diacylglycerol to PG. It requires a divalent metal cation cofactor.

Proteins:
Glycerol-3-phosphate dehydrogenase [NAD(+)], cytoplasmic (Gpd1, P13707); Glycerol-3-phosphate dehydrogenase [NAD(+)], cytoplasmic (Gpd1, Q5DTS5); 1-Acyl-sn-glycerol-3-phosphate acyltransferase epsilon (Agpat5, Q9D1E8); 1-acyl-sn-glycerol-3-phosphate acyltransferase epsilon (Agpat5, Q8CGN6); Phosphatidate cytidylyltransferase 2 (Cds2, Q99L43); Phosphatidate cytidylyltransferase 2 (Cds2, Q6NSU1); CDP-diacylglycerol--glycerol-3-phosphate 3-phosphatidyltransferase, mitochondrial (Pgs1, Q8BHF7); CDP-diacylglycerol--glycerol-3-phosphate 3-phosphatidyltransferase, mitochondrial (Pgs1, Q8R4R7); Phosphatidylglycerophosphatase and protein-tyrosine phosphatase 1 (Ptpmt1, Q66GT5); Phosphatidylglycerophosphatase and protein-tyrosine phosphatase 1 (Ptpmt1, Q9D622); Glycerol-3-phosphate acyltransferase; Cardiolipin synthase

Genes in the diagram:
Gpam, Crls1

Metabolites:
CDP-DG(a-17:0/i-19:0); Coenzyme A; Cytidine monophosphate; Cytidine triphosphate; Dihydroxyacetone phosphate; Glycerol 3-phosphate; Hydrogen Ion; Isohexadecanoyl-CoA; LysoPA(8:0/0:0); NAD; NADH; Octanoyl-CoA; PA(8:0/i-16:0); PG(16:0/16:0); Phosphate; Pyrophosphate; Water

Reactions among these elements:
1. Dihydroxyacetone phosphate + NADH => Glycerol 3-phosphate + NAD; enzyme: Glycerol-3-phosphate dehydrogenase [NAD(+)], cytoplasmic (Gpd1)
2. Octanoyl-CoA + Glycerol 3-phosphate => Coenzyme A + LysoPA(8:0/0:0); enzyme: Glycerol-3-phosphate acyltransferase (Gpam)
3. LysoPA(8:0/0:0) + Isohexadecanoyl-CoA => Coenzyme A + PA(8:0/i-16:0); enzyme: 1-Acyl-sn-glycerol-3-phosphate acyltransferase epsilon

References:
PMID 3027100, PMID 3755721, PMID 3015943, PMID 1721057, PMID 16682971, PMID 16141072